One subsystem of bin20.mdl (vicru93/Community-scale-metabolic-modelling-in-AD), a genome-scale metabolic model of an organism or community that the file does not name: 8 reactions and 10 genes.
The model file names no subsystems; reactions are grouped by the subsystem or pathway that their identifiers have in BiGG, VMH, KEGG or MetaCyc, so a group may be only a fragment of its pathway.

1. UDP-N-acetylmuramoyl-L-alanyl-D-glutamyl-L-lysine:alanyl-D-alanine, EC 6.3.2.10
   ATP + Ala-Ala + UDP-N-acetylmuramoyl-L-alanyl-gamma-D-glutamyl-L-lysine → ADP + Phosphate + H+ + UDPMurAc(oyl-L-Ala-D-gamma-Glu-L-Lys-D-Ala-D-Ala)  (cytosol)
   Genes: bin20.fa_assembly.RAST.CDS.1344_mRNA and bin20.fa_assembly.RAST.CDS.1344
   Rhea 16086; KEGG R04573

2. UDPMurAc(oyl-L-Ala-D-gamma-Glu-L-Lys-D-Ala-D-Ala):undecaprenyl-phosphate phospho-N-acetylmuramoyl-pentapeptide-transferase, EC 2.7.8.13
   Undecaprenylphosphate + UDPMurAc(oyl-L-Ala-D-gamma-Glu-L-Lys-D-Ala-D-Ala) ⇌ UMP + MurAc(oyl-L-Ala-D-gamma-Glu-L-Lys-D-Ala-D-Ala)-diphospho- undecaprenol  (cytosol)
   Genes: bin20.fa_assembly.RAST.CDS.1345_mRNA and bin20.fa_assembly.RAST.CDS.1345
   KEGG R05629; MetaNetX MNXR109724, MNXR132731

3. UDP-N-acetylmuramoyl-L-alanyl-gamma-D-glutamyl-meso-2,6-diaminopimeloyl-D-alanyl-D-alanine:undecaprenyl-phosphate phospho-N-acetylmuramoyl-pentapeptide-transferase, EC 2.7.8.13
   Undecaprenylphosphate + UDP-N-acetylmuramoyl-L-alanyl-D-glutamyl-6-carboxy-L-lysyl-D-alanyl- D-alanine ⇌ UMP + Undecaprenyl-diphospho-N-acetylmuramoyl-L-alanyl-D-glutamyl-meso-2-6-diaminopimeloyl-D-alanyl-D-alanine  (cytosol)
   Genes: bin20.fa_assembly.RAST.CDS.1345_mRNA and bin20.fa_assembly.RAST.CDS.1345
   Rhea 28387, 28389; KEGG R05630; MetaNetX MNXR142080, MNXR139385

4. UDP-N-acetyl-D-glucosamine:undecaprenyl-diphospho-N-acetylmuramoyl-L-alanyl-gamma-D-glutamyl-meso-2,6-diaminopimeloyl-D-alanyl-D-alanine 4-beta-N-acetylglucosaminlytransferase, EC 2.4.1.227
   UDP-N-acetylglucosamine + Undecaprenyl-diphospho-N-acetylmuramoyl-L-alanyl-D-glutamyl-meso-2-6-diaminopimeloyl-D-alanyl-D-alanine ⇌ UDP + Undecaprenyl-diphospho-N-acetylmuramoyl--N-acetylglucosamine-L-ala-D-glu-meso-2-6-diaminopimeloyl-D-ala-D-ala  (cytosol)
   Genes: bin20.fa_assembly.RAST.CDS.939_mRNA and bin20.fa_assembly.RAST.CDS.939
   Rhea 31230; KEGG R05032; MetaNetX MNXR139325, MNXR105037

5. Undecaprenyl-diphospho-N-acetylmuramoyl-(N-acetylglucosamine)-, EC 6.3.1.2
   ATP + NH3 + Undecaprenyl-diphospho-N-acetylmuramoyl--N-acetylglucosamine-L-ala-D-glu-meso-2-6-diaminopimeloyl-D-ala-D-ala → ADP + Phosphate + H+ + Undecaprenyl-diphospho-N-acetylmuramoyl-(N-acetylglucosamine)-L-alanyl-D-glutaminyl-meso-2,6-diaminopimeloyl-D-alanyl-D-alanine  (cytosol)
   Genes: bin20.fa_assembly.RAST.CDS.31_mRNA and bin20.fa_assembly.RAST.CDS.31
   MetaNetX MNXR100254

6. UDP-N-acetyl-D-glucosamine:N-acetyl-alpha-D-muramyl(oyl-L-Ala-gamma-D-Glu-L-Lys-D-Ala-D-Ala)-diphosphoundecaprenol 4-beta-N-acetylglucosaminlytransferase, EC 2.4.1.227
   UDP-N-acetylglucosamine + MurAc(oyl-L-Ala-D-gamma-Glu-L-Lys-D-Ala-D-Ala)-diphospho- undecaprenol ⇌ UDP + Undecaprenyl-diphospho-N-acetylmuramoyl-(N-acetylglucosamine)-L-alanyl-gamma-D-glutamyl-L-lysyl-D-alanyl-D-alanine  (cytosol)
   Genes: bin20.fa_assembly.RAST.CDS.939_mRNA and bin20.fa_assembly.RAST.CDS.939
   Rhea 23195; KEGG R05662; MetaNetX MNXR105036

7. Undecaprenyl-diphospho-N-acetylmuramoyl-(N-acetylglucosamine)-L-alanyl-gamma-D-glutamyl-L-lysyl-D-alanyl-D-alanine:ammonia ligase (ADP-forming), EC 6.3.5.-
   ATP + NH3 + Undecaprenyl-diphospho-N-acetylmuramoyl-(N-acetylglucosamine)-L-alanyl-gamma-D-glutamyl-L-lysyl-D-alanyl-D-alanine → ADP + Phosphate + H+ + Undecaprenyl-diphospho-N-acetylmuramoyl-(N-acetylglucosamine)-L-alanyl-D-isoglutaminyl-L-lysyl-D-alanyl-D-alanine  (cytosol)
   Genes: bin20.fa_assembly.RAST.CDS.31_mRNA and bin20.fa_assembly.RAST.CDS.31
   KEGG R05030; MetaNetX MNXR100253

8. Undecaprenyl-diphosphate phosphohydrolase, EC 3.6.1.27
   H2O + Bactoprenyl diphosphate → Phosphate + 2 H+ + Undecaprenylphosphate  (cytosol)
   Genes: bin20.fa_assembly.RAST.CDS.263_mRNA and bin20.fa_assembly.RAST.CDS.263
   Rhea 28097, 28095; KEGG R05627; MetaNetX MNXR134586, MNXR109723

Genes: bin20.fa_assembly.RAST.CDS.939_mRNA, bin20.fa_assembly.RAST.CDS.939, bin20.fa_assembly.RAST.CDS.1345_mRNA, bin20.fa_assembly.RAST.CDS.1345, bin20.fa_assembly.RAST.CDS.31_mRNA, bin20.fa_assembly.RAST.CDS.31, bin20.fa_assembly.RAST.CDS.1344_mRNA, bin20.fa_assembly.RAST.CDS.1344, bin20.fa_assembly.RAST.CDS.263_mRNA, bin20.fa_assembly.RAST.CDS.263

Subsystem: Peptidoglycan biosynthesis